One subsystem of blankName (kaist-sbml/BtaSBML2964), a genome-scale metabolic model of Homo sapiens: 150 reactions and 75 genes.

reaction | equation | compartment | EC | gene rule | PMID
Benzpyrene, NADPH:oxygen oxidoreductase (RH-hydroxylating or -epoxidizing) | benzo[a]pyrene + H+ + NADPH + O2 -> benzo[a]pyrene-9,10-oxide + H2O + NADP+ | cytosol | 1.14.14.1 | CYP1B1 or CYP1A1 or CYP2C18 [CYP2C90] or CYP3A4 [CYP3A74] | -
MAR06997 | benzo[a]pyrene-9,10-oxide -> 9-hydroxybenzo[a]pyrene | cytosol | - | - | -
9-hydroxybenzo[a]pyrene, NADPH:oxygen oxidoreductase (RH-hydroxylating or -epoxidizing) | 9-hydroxybenzo[a]pyrene + H+ + NADPH + O2 -> 9-hydroxybenzo[a]pyrene-4,5-oxide + H2O + NADP+ | cytosol | 1.14.14.1 | CYP1B1 or CYP1A1 or CYP2C18 [CYP2C90] or CYP3A4 [CYP3A74] | -
Microsomal Epoxide Hydrolase | benzo[a]pyrene-9,10-oxide + H2O -> 2 H+ + Benzo[A]Pyrene-9,10-Diol | cytosol | 3.3.2.9 | EPHX2 | -
Benzpyrene,NADPH:oxygen oxidoreductase (RH-hydroxylating or -epoxidizing) | benzo[a]pyrene + H+ + NADPH + O2 -> benzo[a]pyrene-7,8-oxide + H2O + NADP+ | cytosol | 1.14.14.1 | CYP1B1 or CYP1A1 or CYP2C18 [CYP2C90] or CYP3A4 [CYP3A74] | -
benzo[a]pyrene-7,8-oxide hydrolase | benzo[a]pyrene-7,8-oxide + H2O <-> benzo[a]pyrene-7,8-diol | cytosol | 3.3.2.9 | EPHX1 | -
7,8-dihydro-7-hydroxy-8-S-glutathionyl-benzo[a]pyrene hydrolase | benzo[a]pyrene-7,8-diol + GSH + H+ -> 7,8-dihydro-7-hydroxy-8-S-glutathionyl-benzo[a]pyrene + H2O | cytosol | 2.5.1.18 | GSTO2 or GSTA1 or GSTM3 or GSTA4 or GSTT1 or GSTA2 or GSTO1 or GSTM1 or MGST1 or GSTA5 or GSTP1 or GSTA3 or MGST3 or MGST2 or GSTK1 or LOC615514 | -
benzo[a]pyrene-7,8-diol, NADPH:oxygen oxidoreductase (RH-hydroxylating or -epoxidizing) | benzo[a]pyrene-7,8-diol + H+ + NADPH + O2 -> benzo[a]pyrene-7,8-dihydrodiol-9,10-oxide + H2O + NADP+ | cytosol | 1.14.14.1 | CYP1B1 or CYP1A1 or CYP2C18 [CYP2C90] or CYP3A4 [CYP3A74] | -
benzpyrene,NADPH:oxygen oxidoreductase (RH-hydroxylating or -epoxidizing) | benzo[a]pyrene + H+ + NADPH + O2 -> benzo[a]pyrene-4,5-oxide + H2O + NADP+ | cytosol | 1.14.14.1 | CYP1B1 or CYP1A1 or CYP2C18 [CYP2C90] or CYP3A4 [CYP3A74] | -
4,5-dihydro-4-hydroxy-5-S-glutathionyl-benzo[a]pyrene glutathione-lyase (epoxide-forming) | 4,5-dihydro-4-hydroxy-5-S-glutathionyl-benzo[a]pyrene <-> benzo[a]pyrene-4,5-oxide + GSH + H+ | cytosol | 2.5.1.18 | GSTO2 or GSTA1 or GSTM3 or GSTA4 or GSTT1 or GSTA2 or GSTO1 or GSTM1 or MGST1 or GSTA5 or GSTP1 or GSTA3 or MGST3 or MGST2 or GSTK1 or LOC615514 | -
Microsomal Epoxide Hydrolase | benzo[a]pyrene-4,5-oxide + H2O -> 2 H+ + Benzo[A]Pyrene-4,5-Diol | cytosol | 3.3.2.9 | EPHX2 | -
(1R)-hydroxy-(2R)-glutathionyl-1,2-dihydronaphthalene glutathione-lyase (epoxide-forming) | (1R,2S)-naphthalene 1,2-oxide + GSH -> (1R)-hydroxy-(2R)-glutathionyl-1,2-dihydronaphthalene + H+ | cytosol | 2.5.1.18 | GSTO2 or GSTA1 or GSTM3 or GSTA4 or GSTT1 or GSTA2 or GSTO1 or GSTM1 or MGST1 or GSTA5 or GSTP1 or GSTA3 or MGST3 or MGST2 or GSTK1 or LOC615514 | -
(1S)-hydroxy-(2S)-glutathionyl-1,2-dihydronaphthalene glutathione-lyase (epoxide-forming) | (1S,2R)-naphthalene 1,2-oxide + GSH -> (1S)-hydroxy-(2S)-glutathionyl-1,2-dihydronaphthalene + H+ | cytosol | 2.5.1.18 | GSTO2 or GSTA1 or GSTM3 or GSTA4 or GSTT1 or GSTA2 or GSTO1 or GSTM1 or MGST1 or GSTA5 or GSTP1 or GSTA3 or MGST3 or MGST2 or GSTK1 or LOC615514 | -
glutathione-S-transferase | aflatoxin B1-exo-8,9-epoxide + GSH + H+ -> aflatoxin B1-exo-8,9-epoxide-GSH | cytosol | 2.5.1.18 | GSTO2 or GSTA1 or GSTM3 or GSTA4 or GSTT1 or GSTA2 or GSTO1 or GSTM1 or MGST1 or GSTA5 or GSTP1 or GSTA3 or MGST3 or MGST2 or GSTK1 or LOC615514 | -
trichloroethene:glutathione S-(1,2-dichlorovinyl)transferase | GSH + trichloroethene -> hydrochloride + S-(1,2-dichlorovinyl)glutathione | cytosol | 2.5.1.18 | GSTO2 or GSTA1 or GSTM3 or GSTA4 or GSTT1 or GSTA2 or GSTO1 or GSTM1 or MGST1 or GSTA5 or GSTP1 or GSTA3 or MGST3 or MGST2 or GSTK1 or LOC615514 | -
3,4-dihydro-3-hydroxy-4-S-glutathionyl bromobenzene glutathione-lyase (epoxide-forming) | bromobenzene-3,4-oxide + GSH + H+ -> 3,4-dihydro-3-hydroxy-4-S-glutathionyl bromobenzene | cytosol | 2.5.1.18 | GSTO2 or GSTA1 or GSTM3 or GSTA4 or GSTT1 or GSTA2 or GSTO1 or GSTM1 or MGST1 or GSTA5 or GSTP1 or GSTA3 or MGST3 or MGST2 or GSTK1 or LOC615514 | -
2,3-dihydro-2-S-glutathionyl-3-hydroxy bromobenzene glutathione-lyase (epoxide-forming) | bromobenzene-2,3-oxide + GSH + H+ -> 2,3-dihydro-2-S-glutathionyl-3-hydroxy bromobenzene | cytosol | 2.5.1.18 | GSTO2 or GSTA1 or GSTM3 or GSTA4 or GSTT1 or GSTA2 or GSTO1 or GSTM1 or MGST1 or GSTA5 or GSTP1 or GSTA3 or MGST3 or MGST2 or GSTK1 or LOC615514 | -
1-nitro-5-hydroxy-6-glutathionyl-5,6-dihydronaphthalene glutathione-lyase (epoxide-forming) | 1-nitronaphthalene-5,6-oxide + GSH + H+ -> 1-nitro-5-hydroxy-6-glutathionyl-5,6-dihydronaphthalene | cytosol | 2.5.1.18 | GSTO2 or GSTA1 or GSTM3 or GSTA4 or GSTT1 or GSTA2 or GSTO1 or GSTM1 or MGST1 or GSTA5 or GSTP1 or GSTA3 or MGST3 or MGST2 or GSTK1 or LOC615514 | -
1-nitro-5-glutathionyl-6-hydroxy-5,6-dihydronaphthalene glutathione-lyase (epoxide-forming) | 1-nitronaphthalene-5,6-oxide + GSH + H+ -> 1-nitro-5-glutathionyl-6-hydroxy-5,6-dihydronaphthalene | cytosol | 2.5.1.18 | GSTO2 or GSTA1 or GSTM3 or GSTA4 or GSTT1 or GSTA2 or GSTO1 or GSTM1 or MGST1 or GSTA5 or GSTP1 or GSTA3 or MGST3 or MGST2 or GSTK1 or LOC615514 | -
1-nitro-7-hydroxy-8-glutathionyl-7,8-dihydronaphthalene glutathione-lyase (epoxide-forming) | 1-nitronaphthalene-7,8-oxide + GSH + H+ -> 1-nitro-7-hydroxy-8-glutathionyl-7,8-dihydronaphthalene | cytosol | 2.5.1.18 | GSTO2 or GSTA1 or GSTM3 or GSTA4 or GSTT1 or GSTA2 or GSTO1 or GSTM1 or MGST1 or GSTA5 or GSTP1 or GSTA3 or MGST3 or MGST2 or GSTK1 or LOC615514 | -
1-nitro-7-glutathionyl-8-hydroxy-7,8-dihydronaphthalene glutathione-lyase (epoxide-forming) | 1-nitronaphthalene-7,8-oxide + GSH + H+ -> 1-nitro-7-glutathionyl-8-hydroxy-7,8-dihydronaphthalene | cytosol | 2.5.1.18 | GSTO2 or GSTA1 or GSTM3 or GSTA4 or GSTT1 or GSTA2 or GSTO1 or GSTM1 or MGST1 or GSTA5 or GSTP1 or GSTA3 or MGST3 or MGST2 or GSTK1 or LOC615514 | -
S-(2,2-dichloro-1-hydroxy)ethyl-glutathione 2,2-dichloroacetaldehyde-lyase (glutathione-forming) | 2,2-dichloroacetaldehyde + GSH + H+ -> S-(2,2-dichloro-1-hydroxy)ethyl glutathione | cytosol | 2.5.1.18 | GSTO2 or GSTA1 or GSTM3 or GSTA4 or GSTT1 or GSTA2 or GSTO1 or GSTM1 or MGST1 or GSTA5 or GSTP1 or GSTA3 or MGST3 or MGST2 or GSTK1 or LOC615514 | -
1,1-dichloroethylene-epoxide:glutathione S-(chloroepoxyethyl)transferase [2-(S-glutathionyl)acetyl-chloride-forming] | 1,1-dichloroethylene epoxide + GSH -> 2-(S-glutathionyl)acetyl chloride + hydrochloride | cytosol | 2.5.1.18 | GSTO2 or GSTA1 or GSTM3 or GSTA4 or GSTT1 or GSTA2 or GSTO1 or GSTM1 or MGST1 or GSTA5 or GSTP1 or GSTA3 or MGST3 or MGST2 or GSTK1 or LOC615514 | -
2-(S-glutathionyl)acetyl-chloride:glutathione 2-(S-glutathionyl)acetyltransferase | 2-(S-glutathionyl)acetyl chloride + GSH -> 2-(S-glutathionyl)acetyl glutathione + hydrochloride | cytosol | 2.5.1.18 | GSTO2 or GSTA1 or GSTM3 or GSTA4 or GSTT1 or GSTA2 or GSTO1 or GSTM1 or MGST1 or GSTA5 or GSTP1 or GSTA3 or MGST3 or MGST2 or GSTK1 or LOC615514 | -
MAR07095 | 2-(S-glutathionyl)acetyl glutathione + H2O -> 2-S-glutathionyl acetate + GSH | cytosol | - | - | -
chloroacetyl-chloride:glutathione S-chloroacetyltransferase | chloroacetyl chloride + GSH -> hydrochloride + S-(2-chloroacetyl)glutathione | cytosol | 2.5.1.18 | GSTO2 or GSTA1 or GSTM3 or GSTA4 or GSTT1 or GSTA2 or GSTO1 or GSTM1 or MGST1 or GSTA5 or GSTP1 or GSTA3 or MGST3 or MGST2 or GSTK1 or LOC615514 | -
2-bromoacetaldehyde:glutathione S-(formylmethyl)transferase | 2-bromoacetaldehyde + GSH -> 2 H+ + hydrobromic acid + S-(formylmethyl)glutathione | cytosol | 2.5.1.18 | GSTO2 or GSTA1 or GSTM3 or GSTA4 or GSTT1 or GSTA2 or GSTO1 or GSTM1 or MGST1 or GSTA5 or GSTP1 or GSTA3 or MGST3 or MGST2 or GSTK1 or LOC615514 | -
MAR07106 | 3 H+ + S-(formylmethyl)glutathione -> S-(2-hydroxyethyl)glutathione | cytosol | - | - | -
1,2-dibromoethane:glutathione ethylenetransferase (episulfonium-forming) | 1,2-dibromoethane + GSH -> glutathione episulfonium ion + 2 H+ + 2 hydrobromic acid | cytosol | - | GSTO2 or GSTA1 or GSTM3 or GSTA4 or GSTT1 or GSTA2 or GSTO1 or GSTM1 or MGST1 or GSTA5 or GSTT2 or GSTP1 or GSTA3 or MGST3 or MGST2 or GSTK1 or LOC615514 | -
MAR07104 | glutathione episulfonium ion + H2O -> S-(2-hydroxyethyl)glutathione | cytosol | - | - | -
MAR07094 | 2-(S-glutathionyl)acetyl chloride + H2O -> 2-S-glutathionyl acetate + chloride + H+ | cytosol | - | - | -
chloride:hydrogen-peroxide oxidoreductase (hypochlorite-forming) | H2O + hypochlorite <-> chloride + H+ + H2O2 | cytosol | 1.11.1.7 | LPO or PRDX6 or PXDN | 10753880
naphthalene, NADPH:oxygen oxidoreductase (RH-hydroxylating or -epoxidizing) | H+ + NADPH + naphthalene + O2 -> (1R,2S)-naphthalene 1,2-oxide + H2O + NADP+ | cytosol | 1.14.14.1 | CYP1B1 or CYP1A1 or CYP2C18 [CYP2C90] or CYP3A4 [CYP3A74] | -
(1R,2S)-naphthalene 1,2-oxide hydrolase | (1R,2S)-naphthalene 1,2-oxide + H2O -> 1,2-dihydronaphthalene-1,2-diol | cytosol | 3.3.2.9 | EPHX1 | -
1,2-Dihydronaphthalene-1,2-diol dehydrogenase | 1,2-dihydronaphthalene-1,2-diol + NADP+ -> H+ + NADPH + naphthalene-1,2-diol | cytosol | 1.3.1.20 | DHDH or AKR1C1 [LOC782922] or AKR1C3 [LOC132342107] or AKR1C4 | -
MAR07006 | naphthalene-1,2-diol -> 1,2-naphthoquinone + 2 H+ | cytosol | - | - | -
1,2-Dihydronaphthalene-1,2-diol, NADPH:oxygen oxidoreductase (RH-hydroxylating or -epoxidizing) | 1,2-dihydronaphthalene-1,2-diol + H+ + NADPH + O2 -> 1,2-dihydroxy-3,4-epoxy-1,2,3,4-tetrahydronaphthalene + H2O + NADP+ | cytosol | - | - | -
MAR07008 | (1R,2S)-naphthalene 1,2-oxide -> 1-naphthol | cytosol | - | - | -
MAR07009 | 1-naphthol + H+ + NADPH + O2 -> 1,4-dihydroxynaphthalene + H2O + NADP+ | cytosol | - | - | -
MAR07010 | 1,4-dihydroxynaphthalene -> 1,4-naphthoquinone + 2 H+ | cytosol | - | - | -
MAR07011 | (1R,2S)-naphthalene 1,2-oxide -> 2-naphthol | cytosol | - | - | -
beta-Naphthol, NADPH:oxygen oxidoreductase (RH-hydroxylating or -epoxidizing) | 2-naphthol + H+ + NADPH + O2 -> H2O + NADP+ + naphthalene-1,2-diol | cytosol | - | - | -
Naphthalene, NADPH:oxygen oxidoreductase (RH-hydroxylating or -epoxidizing) | H+ + NADPH + naphthalene + O2 -> (1S,2R)-naphthalene 1,2-oxide + H2O + NADP+ | cytosol | 1.14.14.1 | CYP1B1 or CYP1A1 or CYP2C18 [CYP2C90] or CYP3A4 [CYP3A74] | -
(1S,2R)-naphthalene 1,2-oxide hydrolase | (1S,2R)-naphthalene 1,2-oxide + H2O -> 1,2-dihydronaphthalene-1,2-diol | cytosol | 3.3.2.9 | EPHX1 | -
MAR07015 | (1S,2R)-naphthalene 1,2-oxide -> 1-naphthol | cytosol | - | - | -
MAR07016 | (1S,2R)-naphthalene 1,2-oxide -> 2-naphthol | cytosol | - | - | -
MAR07017 | aflatoxin B1 + H+ + NADPH + O2 -> aflatoxin Q1 + H2O + NADP+ | cytosol | 1.14.14.1 | CYP1B1 or CYP1A1 or CYP2C18 [CYP2C90] or CYP3A4 [CYP3A74] | -
MAR07018 | aflatoxin B1 + H+ + NADPH + O2 -> aflatoxin M1 + H2O + NADP+ | cytosol | 1.14.14.1 | CYP1A2 | -
MAR07019 | aflatoxin M1 + H+ + NADPH + O2 <-> aflatoxin M1-8,9-epoxide + H2O + NADP+ | cytosol | 1.14.14.1 | CYP1B1 or CYP1A1 or CYP2C18 [CYP2C90] or CYP3A4 [CYP3A74] | -
MAR07020 | aflatoxin B1 + H+ + NADPH + O2 -> aflatoxin B1-endo-8,9-epoxide + H2O + NADP+ | cytosol | 1.14.14.1 | CYP1A2 | -
MAR07021 | aflatoxin B1 + H+ + NADPH + O2 -> aflatoxin B1-exo-8,9-epoxide + H2O + NADP+ | cytosol | 1.14.14.1 | CYP1B1 or CYP1A1 or CYP2C18 [CYP2C90] or CYP3A4 [CYP3A74] | -
epoxide hydrolase | aflatoxin B1-exo-8,9-epoxide + H2O -> aflatoxin B1 diol | cytosol | 3.3.2.9 | EPHX1 | -
MAR07024 | aflatoxin B1 diol -> aflatoxin B1 dialdehyde + H+ | cytosol | - | - | -
MAR07025 | aflatoxin B1 dialdehyde + 2 H+ -> 1,2,3,4-tetrahydro-alpha,7-dihydroxy-beta-(hydroxymethyl)-9-methoxy-3,4-dioxocyclopenta[c][1]benzopyran-6-propanal | cytosol | 1.1.1.11 | AKR7A2 | -
MAR07026 | 1,2,3,4-tetrahydro-alpha,7-dihydroxy-beta-(hydroxymethyl)-9-methoxy-3,4-dioxocyclopenta[c][1]benzopyran-6-propanal + 3 H+ -> 6-[2,3-dihydroxy-1-(hydroxymethyl)propyl]-1,2-dihydro-7-hydroxy-9-methoxy-cyclopenta[c][1]benzopyran-3,4-dione | cytosol | 1.1.1.11 | AKR7A2 | -
MAR07027 | aflatoxin B1 dialdehyde + 2 H+ -> alpha-(1,2-dihydroxyethyl)-1,2,3,4-tetrahydro-7-hydroxy-9-methoxy-3,4-dioxocyclopenta[c][1]benzopyran-6-acetaldehyde | cytosol | 1.1.1.11 | AKR7A2 | -
MAR07028 | alpha-(1,2-dihydroxyethyl)-1,2,3,4-tetrahydro-7-hydroxy-9-methoxy-3,4-dioxocyclopenta[c][1]benzopyran-6-acetaldehyde + 3 H+ -> 6-[2,3-dihydroxy-1-(hydroxymethyl)propyl]-1,2-dihydro-7-hydroxy-9-methoxy-cyclopenta[c][1]benzopyran-3,4-dione | cytosol | 1.1.1.11 | AKR7A2 | -
trichloroethene, NADPH:oxygen oxidoreductase (RH-hydroxylating or -epoxidizing) | H+ + NADPH + O2 + trichloroethene -> H2O + NADP+ + TAG epoxide | cytosol | 1.14.14.1 | CYP1B1 or CYP1A1 or CYP2C18 [CYP2C90] or CYP3A4 [CYP3A74] | -
MAR07031 | TAG epoxide -> dichloroacetyl chloride | cytosol | - | - | -
MAR07032 | dichloroacetyl chloride + 2 NADPH + O2 -> chloride + dichloroacetate + H2O + 2 NADP+ | cytosol | - | - | -
trichloroethene, NADPH:oxygen oxidoreductase (RH-hydroxylating or -epoxidizing) | H+ + NADPH + O2 + trichloroethene -> chloral + H2O + NADP+ | cytosol | 1.14.14.1 | CYP1B1 or CYP1A1 or CYP2C18 [CYP2C90] or CYP3A4 [CYP3A74] | -
MAR07034 | chloral + H2O -> chloral hydrate | cytosol | - | - | -
Chloral:NAD(P)+ oxidoreductase | chloral hydrate + NAD+ -> 2 H+ + NADH + trichloroacetate | cytosol | 1.2.1.5 | ALDH3B1 or ALDH3A1 or ALDH1A3 | -
MAR07037 | NADPH + trichloroacetate -> chloride + dichloroacetate + NADP+ | cytosol | - | - | -
trichloroethanol:NAD+ oxidoreductase | chloral hydrate + H+ + NADH -> H2O + NAD+ + trichloroethanol | cytosol | 1.1.1.1 | ADH1C or ADH5 or ADH4 or ADH6 or ADHFE1 or ADH7 | -
trichloroethanol, NADPH:oxygen oxidoreductase (RH-hydroxylating or -epoxidizing) | H+ + 2 NADPH + 2 O2 + trichloroethanol -> 3 H2O + 2 NADP+ + trichloroacetate | cytosol | 1.14.14.1 | CYP1B1 or CYP1A1 or CYP2C18 [CYP2C90] or CYP3A4 [CYP3A74] | -
UDP-glucuronate beta-D-glucuronosyltransferase | trichloroethanol + UDP-glucuronate -> H+ + trichloroethanol glucuronide + UDP | cytosol | 2.4.1.17 | (UGT1A6 and UGT1A1) or UGT2B10 or UGT2A1 or UGT2B4 [LOC615303] or UGT3A2 [LOC525484] or MGC152010 or LOC781988 | -
bromobenzene, NADPH:oxygen oxidoreductase (RH-hydroxylating or -epoxidizing) | bromobenzene + H+ + NADPH + O2 -> bromobenzene-3,4-oxide + H2O + NADP+ | cytosol | 1.14.14.1 | CYP1B1 or CYP1A1 or CYP2C18 [CYP2C90] or CYP3A4 [CYP3A74] | -
bromobenzene-3,4-oxide hydrolase | bromobenzene-3,4-oxide + H2O -> bromobenzene-3,4-dihydrodiol | cytosol | 3.3.2.9 | EPHX1 | -
MAR07047 | bromobenzene-3,4-dihydrodiol -> 4-bromocatechol + 2 H+ | cytosol | - | - | -
MAR07046 | 4-bromocatechol -> 4-bromo-3,5-cyclohexadiene-1,2-dione + 2 H+ | cytosol | - | - | -
MAR07043 | bromobenzene-3,4-oxide -> 4-bromophenol | cytosol | - | - | -
4-bromophenol, NADPH:oxygen oxidoreductase (RH-hydroxylating or -epoxidizing) | 4-bromophenol + H+ + NADPH + O2 -> 4-bromophenol-2,3-epoxide + H2O + NADP+ | cytosol | 1.14.14.1 | CYP2E1 | -
MAR07045 | 4-bromophenol-2,3-epoxide -> 4-bromocatechol | cytosol | - | - | -
bromobenzene, NADPH:oxygen oxidoreductase (RH-hydroxylating or -epoxidizing) | bromobenzene + H+ + NADPH + O2 <-> bromobenzene-2,3-oxide + H2O + NADP+ | cytosol | 1.14.14.1 | CYP1B1 or CYP1A1 or CYP2C18 [CYP2C90] or CYP3A4 [CYP3A74] | -
MAR07049 | 2-bromophenol <-> bromobenzene-2,3-oxide | cytosol | - | - | -
bromobenzene-2,3-oxide hydrolase | bromobenzene-2,3-oxide + H2O -> bromobenzene-2,3-dihydrodiol | cytosol | 3.3.2.9 | EPHX1 | -
MAR07052 | 7,12-dimethylbenz[a]anthracene + H+ + NADPH + O2 -> 1a,11b-dihydro-4,9-dimethylbenz[a]anthra[3,4-b]oxirene + H2O + NADP+ | cytosol | 1.14.14.1 | CYP1B1 | -
microsomal epoxide hydrolase | 1a,11b-dihydro-4,9-dimethylbenz[a]anthra[3,4-b]oxirene + H2O -> trans-3,4-dihydro-3,4-dihydroxy-7,12-dimethylbenz[a]anthracene | cytosol | 3.3.2.9 | EPHX1 | -
MAR07056 | H+ + NADPH + O2 + trans-3,4-dihydro-3,4-dihydroxy-7,12-dimethylbenz[a]anthracene -> (1aalpha,2beta,3alpha,11calpha)-1a,2,3,11c-tetrahydro-6,11-dimethylbenzo[6,7]phenanthro[3,4-b]oxirene-2,3-diol + H2O + NADP+ | cytosol | 1.14.14.1 | CYP1B1 or CYP1A1 or CYP2C18 [CYP2C90] or CYP3A4 [CYP3A74] | -
MAR07053 | 7,12-dimethylbenz[a]anthracene + H+ + NADPH + O2 -> 7-hydroxymethyl-12-methylbenz[a]anthracene + H2O + NADP+ | cytosol | 1.14.14.1 | CYP1B1 or CYP1A1 or CYP2C18 [CYP2C90] or CYP3A4 [CYP3A74] | -
3'-phosphoadenylyl-sulfate:7-hydroxymethyl-12-methylbenz[a]anthracene sulfotransferase | 7-hydroxymethyl-12-methylbenz[a]anthracene + PAPS -> 7-hydroxymethyl-12-methylbenz[a]anthracene sulfate + PAP | cytosol | 2.8.2.14 | SULT2A1 or SULT2A1 [LOC514658] | -
MAR07054 | 7,12-dimethylbenz[a]anthracene + H+ + NADPH + O2 -> 7,12-dimethylbenz[a]anthracene 5,6-oxide + H2O + NADP+ | cytosol | 1.14.14.1 | CYP1B1 or CYP1A1 or CYP2C18 [CYP2C90] or CYP3A4 [CYP3A74] | -
microsomal epoxide hydrolase | 7,12-dimethylbenz[a]anthracene 5,6-oxide + H2O -> trans-5,6-dihydro-5,6-dihydroxy-7,12-dimethylbenz[a]anthracene | cytosol | 3.3.2.9 | EPHX1 | -
carbonyl reductase | 4-(n-nitrosomethylamino)-1-(3-pyridyl)-1-butanone + H+ + NADPH -> 4-(methylnitrosamino)-1-(3-pyridyl)-1-butanol + NADP+ | cytosol | 1.1.1.146, 1.1.1.184, 1.3.1.20 | DHDH or HSD11B1 or CBR1 or CBR3 or AKR1C1 [LOC782922] or AKR1C3 [LOC132342107] or AKR1C4 or MGC127133 | -
MAR07063 | 4-(methylnitrosamino)-1-(3-pyridyl)-1-butanol + H+ + NADPH + O2 -> 1-(methylnitrosoamino)-4-(3-pyridinyl)-1,4-butanediol + H2O + NADP+ | cytosol | - | CYP2A13 | -
MAR07073 | 1-(methylnitrosoamino)-4-(3-pyridinyl)-1,4-butanediol -> 5-(3-pyridyl)-2-hydroxytetrahydrofuran + N-nitrosomethanamine | cytosol | - | - | -
MAR07074 | 5-(3-pyridyl)-2-hydroxytetrahydrofuran + NADPH + O2 -> gamma-hydroxy-3-pyridinebutanoate + H2O + NADP+ | cytosol | - | - | -
MAR07064 | 4-(methylnitrosamino)-1-(3-pyridyl)-1-butanol + H+ + NADPH + O2 -> alpha-[3-[(hydroxymethyl)nitrosoamino]propyl]-3-pyridinemethanol + H2O + NADP+ | cytosol | - | CYP2A13 | -
MAR07077 | alpha-[3-[(hydroxymethyl)nitrosoamino]propyl]-3-pyridinemethanol -> alpha-[3-(nitrosoamino)propyl]-3-pyridinemethanol + formaldehyde | cytosol | - | - | -
MAR07075 | alpha-[3-(nitrosoamino)propyl]-3-pyridinemethanol -> 1-(3-pyridinyl)-1,4-butanediol + nitrogen | cytosol | - | - | -
MAR07076 | 1-(3-pyridinyl)-1,4-butanediol + NADPH + O2 -> gamma-hydroxy-3-pyridinebutanoate + 2 H+ + H2O + NADP+ | cytosol | - | - | -
MAR07065 | 4-(methylnitrosamino)-1-(3-pyridyl)-1-butanol + UDP-glucuronate -> 4-(methylnitrosamino)-1-(3-pyridyl)-1-butanol glucuronide + UDP | cytosol | 2.4.1.17 | (UGT1A6 and UGT1A1) or UGT2B10 or UGT2A1 or UGT2B4 [LOC615303] or UGT3A2 [LOC525484] or MGC152010 or LOC781988 | -
MAR07066 | 4-(methylnitrosamino)-1-(3-pyridyl)-1-butanol + UDP-glucuronate -> NNAL-N-glucuronide + UDP | cytosol | 2.4.1.17 | (UGT1A6 and UGT1A1) or UGT2B10 or UGT2A1 or UGT2B4 [LOC615303] or UGT3A2 [LOC525484] or MGC152010 or LOC781988 | -
MAR07067 | 4-(methylnitrosamino)-1-(3-pyridyl)-1-butanol + H+ + NADPH + O2 -> 4-(methylnitrosamino)-1-(3-pyridyl-N-oxide)-1-butanol + H2O + NADP+ | cytosol | - | - | -
MAR07060 | 4-(n-nitrosomethylamino)-1-(3-pyridyl)-1-butanone + H+ + NADPH + O2 -> 4-[(hydroxymethyl)nitrosoamino]-1-(3-pyridinyl)-1-butanone + H2O + NADP+ | cytosol | 1.14.14.1 | CYP1B1 or CYP1A1 or CYP2C18 [CYP2C90] or CYP3A4 [CYP3A74] | -
MAR07068 | 4-[(hydroxymethyl)nitrosoamino]-1-(3-pyridinyl)-1-butanone -> 4-(nitrosoamino)-1-(3-pyridinyl)-1-butanone + formaldehyde | cytosol | - | - | -
MAR07069 | 4-(nitrosoamino)-1-(3-pyridinyl)-1-butanone -> 4-hydroxy-1-(3-pyridinyl)-1-butanone + nitrogen | cytosol | - | - | -
MAR07070 | 4-hydroxy-1-(3-pyridinyl)-1-butanone + NADPH + O2 -> 3-succinoylpyridine + H+ + H2O + NADP+ | cytosol | - | - | -
MAR07061 | 4-(n-nitrosomethylamino)-1-(3-pyridyl)-1-butanone + H+ + NADPH + O2 -> 4-hydroxy-4-(methylnitrosoamino)-1-(3-pyridinyl)-1-butanone + H2O + NADP+ | cytosol | 1.14.14.1 | CYP2E1 or CYP2A13 or CYP2D6 [CYP2D14] | -
MAR07071 | 4-hydroxy-4-(methylnitrosoamino)-1-(3-pyridinyl)-1-butanone -> 4-oxo-1-(3-pyridyl)-1-butanone + N-nitrosomethanamine | cytosol | - | - | -
MAR07072 | 4-oxo-1-(3-pyridyl)-1-butanone + H+ + NADPH + O2 -> 3-succinoylpyridine + H2O + NADP+ | cytosol | - | - | -
MAR07062 | 4-(n-nitrosomethylamino)-1-(3-pyridyl)-1-butanone + H+ + NADPH + O2 -> 4-(methylnitrosamino)-1-(1-oxido-3-pyridinyl)-1-butanone + H2O + NADP+ | cytosol | - | - | -
1-nitronaphthalene, NADPH:oxygen oxidoreductase (RH-hydroxylating or -epoxidizing) | 1-nitronaphthalene + 2 H+ + NADPH + O2 -> 1-nitronaphthalene-5,6-oxide + H2O + NADP+ | cytosol | 1.14.14.1 | CYP1B1 or CYP1A1 or CYP2C18 [CYP2C90] or CYP3A4 [CYP3A74] | -
1-nitronaphthalene-5,6-oxide hydrolase | 1-nitronaphthalene-5,6-oxide + H2O -> 1-nitro-5,6-dihydroxy-dihydronaphthalene | cytosol | 3.3.2.9 | EPHX1 | -
1-nitronaphthalene, NADPH:oxygen oxidoreductase (RH-hydroxylating or -epoxidizing) | 1-nitronaphthalene + 2 H+ + NADPH + O2 -> 1-nitronaphthalene-7,8-oxide + H2O + NADP+ | cytosol | 1.14.14.1 | CYP1B1 or CYP1A1 or CYP2C18 [CYP2C90] or CYP3A4 [CYP3A74] | -
MAR07085 | 1-nitronaphthalene + 3 H+ -> 1-nitrosonaphthalene + H2O | cytosol | - | - | -
MAR07086 | 1-nitrosonaphthalene + 2 H+ -> N-hydroxy-1-aminonaphthalene | cytosol | - | - | -
MAR07087 | 2 H+ + N-hydroxy-1-aminonaphthalene -> 1-naphthylamine + H2O | cytosol | - | - | -
1,1-dichloroethylene, NADPH:oxygen oxidoreductase (RH-hydroxylating or -epoxidizing) | 1,1-dichloroethylene + H+ + NADPH + O2 -> 2,2-dichloroacetaldehyde + H2O + NADP+ | cytosol | 1.14.14.1 | CYP1B1 or CYP1A1 or CYP2C18 [CYP2C90] or CYP3A4 [CYP3A74] | -
MAR07090 | 2,2-dichloroacetaldehyde + H2O -> 2,2-dichloro-1,1-ethanediol | cytosol | - | - | -
1,1-dichloroethylene, NADPH:oxygen oxidoreductase (RH-hydroxylating or -epoxidizing) | 1,1-dichloroethylene + H+ + NADPH + O2 -> 1,1-dichloroethylene epoxide + H2O + NADP+ | cytosol | 1.14.14.1 | CYP1B1 or CYP1A1 or CYP2C18 [CYP2C90] or CYP3A4 [CYP3A74] | -
1,1-dichloroethylene, NADPH:oxygen oxidoreductase (RH-hydroxylating or -epoxidizing) | 1,1-dichloroethylene + H+ + NADPH + O2 -> chloroacetyl chloride + H2O + NADP+ | cytosol | 1.14.14.1 | CYP1B1 or CYP1A1 or CYP2C18 [CYP2C90] or CYP3A4 [CYP3A74] | -
MAR07098 | chloroacetyl chloride + H2O -> chloride + chloroacetic acid + 2 H+ | cytosol | - | - | -
1,2-dibromoethane,NADPH:oxygen oxidoreductase (RH-hydroxylating or -epoxidizing) | 1,2-dibromoethane + NADPH + O2 -> 2-bromoacetaldehyde + H2O + hydrobromic acid + NADP+ | cytosol | 1.14.14.1 | CYP2E1 | -
MAR07688 | PAPS + PNP -> 4-nitrophenyl-sulfate + H+ + PAP | cytosol | 2.8.2.1 | SULT1A1 | -
MAR08034 | H+ + NADPH + O2 + PNP -> 4-nitrocatechol + H2O + NADP+ | cytosol | 1.14.13.- | CYP2E1 | -
MAR08036 | H+ + lauric acid + NADPH + O2 -> 12-hydroxydodecanoic acid + H2O + NADP+ | cytosol | 1.14.15.3 | CYP4A22 | -
MAR08037 | H+ + myristic acid + NADPH + O2 -> 14-hydroxytetradecanoic acid + H2O + NADP+ | cytosol | 1.14.15.3 | CYP4A22 | -
Hexadecanoic acid:fatty acid omega-hydroxylase | H+ + NADPH + O2 + palmitate -> 16-hydroxyhexadecanoic acid + H2O + NADP+ | cytosol | 1.14.15.3 | CYP4A22 | -
MAR08040 | coumarin + H+ + NADPH + O2 -> H2O + NADP+ + umbelliferone | cytosol | 1.14.14.1 | CYP2A13 | -
MAR08043 | antipyrine + H+ + NADPH + 0.5 O2 -> edaravone + methanol + NADP+ | cytosol | 1.14.14.1 | CYP2C18 [CYP2C90] | -
MAR08055 | H+ + NADPH + nifedipine + O2 -> H2O + hydroxy-nifedipine + NADP+ | cytosol | 1.14.13.32 | CYP3A4 [CYP3A74] | -
MAR06536 | H+ + hypochlorite + nitrite <-> H2O + nitryl-chloride | cytosol | 1.11.1.7 | LPO or PRDX6 or PXDN | 9450756
4-nitrophenyl phosphate phosphohydrolase | 4-nitrophenyl-phosphate + H2O -> Pi + PNP | extracellular | 3.1.3.1, 3.1.3.2, 3.1.3.41 | ACP2 or ACP3 or PXYLP1 or ALDH3B1 or ACP4 or ACP5 or ALDH1A3 or ALPL or ACP6 or ACP1 [LOC101903026] or ALPI [LOC100125266] | 11797369, 1730777, 388794
Unspecific Monooxygenase | benzo[a]pyrene + H+ + NADPH + O2 -> H2O + NADP+ + Benzo[A]Pyrene-2,3-Oxide | cytosol | 1.14.14.1 | - | -
Microsomal Epoxide Hydrolase | H2O + Benzo[A]Pyrene-2,3-Oxide -> Benzo[A]Pyrene-2,3-Diol | cytosol | 3.3.2.9 | EPHX2 | -
Unspecific Monooxygenase | H+ + NADPH + O2 + benzo[a]pyrene -> H2O + NADP+ + Benzo[A]Pyrene-2,3-Oxide | endoplasmic reticulum | 1.14.14.1 | CYP1B1 or CYP2F1 or CYP2E1 or CYP2A13 or CYP19A1 or CYP4B1 or CYP1A1 or CYP1A2 or CYP2S1 or CYP2B6 or CYP2D6 [CYP2D14] or CYP2C18 [CYP2C90] or CYP2J2 [LOC511936] or CYP3A4 [CYP3A74] or CYP4X1 [LOC100847677] | -
Microsomal Epoxide Hydrolase | H2O + Benzo[A]Pyrene-2,3-Oxide -> Benzo[A]Pyrene-2,3-Diol | endoplasmic reticulum | 3.3.2.9 | EPHX1 | -
Microsomal Epoxide Hydrolase | H2O + Benzo[A]Pyrene-2,3-Oxide -> Benzo[A]Pyrene-2,3-Diol | peroxisome | 3.3.2.9 | EPHX2 | -
Microsomal Epoxide Hydrolase | H2O + benzo[a]pyrene-4,5-oxide -> 2 H+ + Benzo[A]Pyrene-4,5-Diol | endoplasmic reticulum | 3.3.2.9 | EPHX1 | -
Microsomal Epoxide Hydrolase | H2O + benzo[a]pyrene-4,5-oxide -> 2 H+ + Benzo[A]Pyrene-4,5-Diol | peroxisome | 3.3.2.9 | EPHX2 | -
Microsomal Epoxide Hydrolase | H2O + benzo[a]pyrene-9,10-oxide -> 2 H+ + Benzo[A]Pyrene-9,10-Diol | endoplasmic reticulum | 3.3.2.9 | EPHX1 | -
Microsomal Epoxide Hydrolase | H2O + benzo[a]pyrene-9,10-oxide -> 2 H+ + Benzo[A]Pyrene-9,10-Diol | peroxisome | 3.3.2.9 | EPHX2 | -
Unspecific Monooxygenase | 7,12-dimethylbenz[a]anthracene + H+ + NADPH + O2 -> H2O + NADP+ + 7,12-Dimethylbenz[A]Anthracene-3,4-Oxide | cytosol | 1.14.14.1 | - | -
Microsomal Epoxide Hydrolase | H2O + 7,12-Dimethylbenz[A]Anthracene-3,4-Oxide -> 7,12-Dimethylbenz[A]Anthracene-3,4-Diol | cytosol | 3.3.2.9 | EPHX2 | -
Unspecific Monooxygenase | H+ + NADPH + O2 + 7,12-Dimethylbenz[A]Anthracene-3,4-Diol -> H2O + NADP+ + 7,12-Dimethylbenz[A]Anthracene-3,4-Diol-1,2-Epoxide | cytosol | 1.14.14.1 | - | -
Unspecific Monooxygenase | H+ + NADPH + O2 + 7,12-dimethylbenz[a]anthracene -> H2O + NADP+ + 7,12-Dimethylbenz[A]Anthracene-3,4-Oxide | endoplasmic reticulum | 1.14.14.1 | CYP1B1 or CYP2F1 or CYP2E1 or CYP2A13 or CYP19A1 or CYP4B1 or CYP1A1 or CYP1A2 or CYP2S1 or CYP2B6 or CYP2D6 [CYP2D14] or CYP2C18 [CYP2C90] or CYP2J2 [LOC511936] or CYP3A4 [CYP3A74] or CYP4X1 [LOC100847677] | -
Microsomal Epoxide Hydrolase | H2O + 7,12-Dimethylbenz[A]Anthracene-3,4-Oxide -> 7,12-Dimethylbenz[A]Anthracene-3,4-Diol | endoplasmic reticulum | 3.3.2.9 | EPHX1 | -
Unspecific Monooxygenase | H+ + NADPH + O2 + 7,12-Dimethylbenz[A]Anthracene-3,4-Diol -> H2O + NADP+ + 7,12-Dimethylbenz[A]Anthracene-3,4-Diol-1,2-Epoxide | endoplasmic reticulum | 1.14.14.1 | CYP1B1 or CYP2F1 or CYP2E1 or CYP2A13 or CYP19A1 or CYP4B1 or CYP1A1 or CYP1A2 or CYP2S1 or CYP2B6 or CYP2D6 [CYP2D14] or CYP2C18 [CYP2C90] or CYP2J2 [LOC511936] or CYP3A4 [CYP3A74] or CYP4X1 [LOC100847677] | -
Microsomal Epoxide Hydrolase | H2O + 7,12-Dimethylbenz[A]Anthracene-3,4-Oxide -> 7,12-Dimethylbenz[A]Anthracene-3,4-Diol | peroxisome | 3.3.2.9 | EPHX2 | -
Unspecific Monooxygenase | H+ + NADPH + O2 + Dibenzo[A,L]Pyrene -> H2O + NADP+ + Dibenzo[A,L]Pyrene-11,12-Epoxide | cytosol | 1.14.14.1 | - | -
Microsomal Epoxide Hydrolase | H2O + Dibenzo[A,L]Pyrene-11,12-Epoxide -> Dibenzo[A,L]Pyrene-11,12-Diol | cytosol | 3.3.2.9 | EPHX2 | -
Unspecific Monooxygenase | NADPH + O2 + Dibenzo[A,L]Pyrene-11,12-Diol -> H+ + H2O + NADP+ + Dibenzo[A,L]Pyrene-11,12-Diol-13,14-Epoxide | cytosol | 1.14.14.1 | - | -
Unspecific Monooxygenase | H+ + NADPH + O2 + Dibenzo[A,L]Pyrene -> H2O + NADP+ + Dibenzo[A,L]Pyrene-11,12-Epoxide | endoplasmic reticulum | 1.14.14.1 | CYP1B1 or CYP2F1 or CYP2E1 or CYP2A13 or CYP19A1 or CYP4B1 or CYP1A1 or CYP1A2 or CYP2S1 or CYP2B6 or CYP2D6 [CYP2D14] or CYP2C18 [CYP2C90] or CYP2J2 [LOC511936] or CYP3A4 [CYP3A74] or CYP4X1 [LOC100847677] | -
Microsomal Epoxide Hydrolase | H2O + Dibenzo[A,L]Pyrene-11,12-Epoxide -> Dibenzo[A,L]Pyrene-11,12-Diol | endoplasmic reticulum | 3.3.2.9 | EPHX1 | -
Unspecific Monooxygenase | NADPH + O2 + Dibenzo[A,L]Pyrene-11,12-Diol -> H+ + H2O + NADP+ + Dibenzo[A,L]Pyrene-11,12-Diol-13,14-Epoxide | endoplasmic reticulum | 1.14.14.1 | CYP1B1 or CYP2F1 or CYP2E1 or CYP2A13 or CYP19A1 or CYP4B1 or CYP1A1 or CYP1A2 or CYP2S1 or CYP2B6 or CYP2D6 [CYP2D14] or CYP2C18 [CYP2C90] or CYP2J2 [LOC511936] or CYP3A4 [CYP3A74] or CYP4X1 [LOC100847677] | -
Microsomal Epoxide Hydrolase | H2O + Dibenzo[A,L]Pyrene-11,12-Epoxide -> Dibenzo[A,L]Pyrene-11,12-Diol | peroxisome | 3.3.2.9 | EPHX2 | -
Boundary reactions, extracellular, both ways: lovastatin-hydroxyacid form; pitavastatin-M13.

Genes: CYP1B1, CYP1A1, CYP2C18, CYP3A4, GSTO2, GSTA1, GSTM3, GSTA4, GSTT1, GSTA2, GSTO1, GSTM1, MGST1, GSTA5, GSTP1, GSTA3, MGST3, MGST2, GSTK1, LOC615514, EPHX1, DHDH, AKR1C1, AKR1C3, AKR1C4, CYP1A2, AKR7A2, ALDH3B1, ALDH3A1, ALDH1A3, ADH1C, ADH5, ADH4, ADH6, ADHFE1, ADH7, UGT1A6, UGT1A1, UGT2B10, UGT2A1, UGT2B4, UGT3A2, MGC152010, LOC781988, CYP2E1, SULT2A1, HSD11B1, CBR1, CBR3, MGC127133, CYP2A13, CYP2D6, GSTT2, SULT1A1, CYP4A22, LPO, PRDX6, PXDN, ACP2, ACP3, PXYLP1, ACP4, ACP5, ALPL, ACP6, ACP1, ALPI, CYP2F1, CYP19A1, CYP4B1, CYP2S1, CYP2B6, CYP2J2, CYP4X1, EPHX2

Subsystem: Xenobiotics metabolism